D-Alanine metabolism in Flavonifractor sp. An10 (metagenomic species pangenome msp_0276)
Subsystem of Gut microbiome atlas model msp_0276, a genome-scale metabolic model of Flavonifractor sp. An10 (metagenomic species pangenome msp_0276). It holds 3 reactions.
The model file names no subsystems; reactions are grouped by the subsystem or pathway that their identifiers have in BiGG, VMH, KEGG or MetaCyc, so a group may be only a fragment of its pathway.

1. L-Alanine racemase (rxn00283), EC 5.1.1.1
   L-Alanine ⇌ D-Alanine  (cytosol)

2. D-Alanine:2-oxoglutarate aminotransferase (rxn00849), EC 2.6.1.21
   2-Oxoglutarate + D-Alanine ⇌ Pyruvate + D-Glutamate  (cytosol)

3. D-AlanineD-Alanine ligase (ADP-forming) (rxn00851), EC 6.3.2.4
   ATP + 2 D-Alanine → ADP + Phosphate + H+ + Ala-Ala  (cytosol)